One subsystem of AGORA2 Lachnoclostridium nov ERR171262, a genome-scale metabolic model of Lachnoclostridium nov ERR171262, version 2.01: 7 reactions and 22 genes.
Reactions are grouped by the subsystem they have in other AGORA2 strains.

reaction | equation | compartment | EC | gene rule | PMID
D-Fructose 1-Phosphate D-Glyceraldehyde-3-Phosphate-Lyase | D-Fructose 1-phosphate <=> Dihydroxyacetone phosphate + D-Glyceraldehyde | cytoplasm | 4.1.2.13 | ERR171262.contigs.RAST.CDS.3050 or ERR171262.contigs.RAST.CDS.1062 or ERR171262.contigs.RAST.CDS.3247 or ERR171262.contigs.RAST.CDS.5595 or ERR171262.contigs.RAST.CDS.2491 or ERR171262.contigs.RAST.CDS.3564 or ERR171262.contigs.RAST.CDS.3212 or ERR171262.contigs.RAST.CDS.3987 or ERR171262.contigs.RAST.CDS.4253 | -
L-fucose isomerase | L-fucose <=> L-fuculose | cytoplasm | 5.3.1.25 | ERR171262.contigs.RAST.CDS.4250 or ERR171262.contigs.RAST.CDS.2351 | -
L-fuculokinase | ATP + L-fuculose => ADP + L-Fuculose 1-phosphate + proton | cytoplasm | 2.7.1.51 | ERR171262.contigs.RAST.CDS.2350 | -
Mannose-6-Phosphate Isomerase | D-Mannose 6-phosphate <=> D-Fructose 6-phosphate | cytoplasm | 5.3.1.8 | ERR171262.contigs.RAST.CDS.2106 or ERR171262.contigs.RAST.CDS.809 or ERR171262.contigs.RAST.CDS.1500 | -
Alpha-galactosidase (EC 3.2.1.22) | Water + mannotriose (beta-1,4) <=> D-Galactose + Melibiose | cytoplasm | 3.2.1.22 | ERR171262.contigs.RAST.CDS.1916 | -
D-Sorbitol Dehydrogenase (D-Fructose Producing) | Nicotinamide adenine dinucleotide + D-glucitol => D-Fructose + proton + Nicotinamide adenine dinucleotide - reduced | cytoplasm | 1.1.1.14, 1.1.1.15 | ERR171262.contigs.RAST.CDS.2938 | -
Hexokinase (D-Fructose:ATP) | ATP + D-Fructose => ADP + D-Fructose 6-phosphate + proton | cytoplasm | 2.7.1.1, 2.7.1.4 | ERR171262.contigs.RAST.CDS.3575 or ERR171262.contigs.RAST.CDS.4353 or ERR171262.contigs.RAST.CDS.1300 or ERR171262.contigs.RAST.CDS.5497 or ERR171262.contigs.RAST.CDS.4222 | -

Genes: ERR171262.contigs.RAST.CDS.3050, ERR171262.contigs.RAST.CDS.1062, ERR171262.contigs.RAST.CDS.3247, ERR171262.contigs.RAST.CDS.5595, ERR171262.contigs.RAST.CDS.2491, ERR171262.contigs.RAST.CDS.3564, ERR171262.contigs.RAST.CDS.3212, ERR171262.contigs.RAST.CDS.3987, ERR171262.contigs.RAST.CDS.4253, ERR171262.contigs.RAST.CDS.4250, ERR171262.contigs.RAST.CDS.2351, ERR171262.contigs.RAST.CDS.2350, ERR171262.contigs.RAST.CDS.3575, ERR171262.contigs.RAST.CDS.4353, ERR171262.contigs.RAST.CDS.1300, ERR171262.contigs.RAST.CDS.5497, ERR171262.contigs.RAST.CDS.4222, ERR171262.contigs.RAST.CDS.2106, ERR171262.contigs.RAST.CDS.809, ERR171262.contigs.RAST.CDS.1500, ERR171262.contigs.RAST.CDS.1916, ERR171262.contigs.RAST.CDS.2938

Subsystem: Fructose and mannose metabolism